28035.9 (emmamglass/PATHGENN): Peptidoglycan biosynthesis
Organism: Staphylococcus lugdunensis
7 reactions and 11 genes.
The model file names no subsystems; reactions are grouped by the subsystem or pathway that their identifiers have in BiGG, VMH, KEGG or MetaCyc, so a group may be only a fragment of its pathway.
Gene identifiers with a prefix, such as slg:SLGD_01510, appear to be sequence matches in KEGG and can belong to other species.

1. Undecaprenyl-diphosphate phosphohydrolase, EC 3.6.1.27
   Bactoprenyl diphosphate + H2O → Undecaprenylphosphate + Phosphate + 2 H+  (cytosol)
   Genes: slg:SLGD_01510 or slg:SLGD_02143 or crn:CAR_c05620

2. Udpmurac(Oyl-L-Ala-D-Gamma-Glu-L-Lys-D-Ala-D-Ala):Undecaprenyl-Phosphate Phospho-N-Acetylmuramoyl-Pentapeptide-Transferase, EC 2.7.8.13
   UDPMurAc(oyl-L-Ala-D-gamma-Glu-L-Lys-D-Ala-D-Ala) + Undecaprenylphosphate ⇌ MurAc(oyl-L-Ala-D-gamma-Glu-L-Lys-D-Ala-D-Ala)-diphospho- undecaprenol + UMP  (cytosol)
   Genes: slg:SLGD_01721

3. Udp-N-Acetylmuramoyl-L-Alanyl-Gamma-D-Glutamyl-Meso-2,6-Diaminopimeloyl-D-Alanyl-D-Alanine:Undecaprenyl-Phosphate Phospho-N-Acetylmuramoyl-Pentapeptide-Transferase, EC 2.7.8.13
   Undecaprenylphosphate + UDP-N-acetylmuramoyl-L-alanyl-D-glutamyl-6-carboxy-L-lysyl-D-alanyl- D-alanine ⇌ Undecaprenyl-diphospho-N-acetylmuramoyl-L-alanyl-D-glutamyl-meso-2-6-diaminopimeloyl-D-alanyl-D-alanine + UMP  (cytosol)
   Genes: slg:SLGD_01721

4. Udp-N-Acetyl-D-Glucosamine:Undecaprenyl-Diphospho-N-Acetylmuramoyl-L-Alanyl-Gamma-D-Glutamyl-Meso-2,6-Diaminopimeloyl-D-Alanyl-D-Alanine 4-Beta-N-Acetylglucosaminlytransferase, EC 2.4.1.227
   Undecaprenyl-diphospho-N-acetylmuramoyl-L-alanyl-D-glutamyl-meso-2-6-diaminopimeloyl-D-alanyl-D-alanine + UDP-N-acetylglucosamine ⇌ Undecaprenyl-diphospho-N-acetylmuramoyl--N-acetylglucosamine-L-ala-D-glu-meso-2-6-diaminopimeloyl-D-ala-D-ala + UDP  (cytosol)
   Genes: sln:SLUG_15080 or lxy:O159_16300

5. Udp-N-Acetyl-D-Glucosamine:N-Acetyl-Alpha-D-Muramyl(Oyl-L-Ala-Gamma-D-Glu-L-Lys-D-Ala-D-Ala)-Diphosphoundecaprenol 4-Beta-N-Acetylglucosaminlytransferase, EC 2.4.1.227
   UDP-N-acetylglucosamine + MurAc(oyl-L-Ala-D-gamma-Glu-L-Lys-D-Ala-D-Ala)-diphospho- undecaprenol ⇌ Undecaprenyl-diphospho-N-acetylmuramoyl-(N-acetylglucosamine)-L-alanyl-gamma-D-glutamyl-L-lysyl-D-alanyl-D-alanine + UDP  (cytosol)
   Genes: sln:SLUG_15080 or lxy:O159_16300

6. Udp-N-Acetylmuramoyl-L-Alanyl-D-Glutamate:L-Lysine Gamma-Ligase (Adp-Forming), EC 6.3.2.7
   L-Lysine + UDP-N-acetylmuramoyl-L-alanyl-D-glutamate + ATP → UDP-N-acetylmuramoyl-L-alanyl-D-glutamyl-L-lysine + ADP + Phosphate + H+  (cytosol)
   Genes: slg:SLGD_01850

7. Udp-N-Acetylmuramoyl-L-Alanyl-D-Glutamyl-L-Lysine:Alanyl-D-Alanine Ligase (Adp-Forming), EC 6.3.2.10
   UDP-N-acetylmuramoyl-L-alanyl-D-glutamyl-L-lysine + ATP + Ala-Ala ⇌ UDP-N-acetylmuramoyl-L-alanyl-D-glutamyl-L-lysyl-D-alanyl-D-alanine + ADP + Phosphate + H+  (cytosol)
   Genes: slac:SKTS_14590 or halk:CUU95_12670 or slg:SLGD_00940 or dsf:UWK_01734